Biosynthesis of secondary metabolites - Rhodovastum atsumiense (part 3 of 3)
KEGG pathway rap01110
Organism: Rhodovastum atsumiense (Prokaryotes > Bacteria > Alphaproteobacteria > Rhodovastum)
Genes are placed on KEGG's reference pathway by orthology. The organism may not use every step.

Further reactions:
S-Adenosylmethioninamine + Putrescine <=> Spermidine. S-Adenosylmethioninamine + Putrescine <=> 5'-Methylthioadenosine + Spermidine (R01920, EC 2.5.1.16). Catalysed by spermidine synthase: speE (RHOA_0603), RHOA_3239.
sn-Glycerol 3-phosphate <=> Glycerone phosphate. sn-Glycerol 3-phosphate + NAD+ <=> Glycerone phosphate + NADH + H+ (R00842, EC 1.1.1.94). Catalysed by glycerol-3-phosphate dehydrogenase (NAD(P)+): gpsA (RHOA_2079).
sn-Glycerol 3-phosphate <=> Glycerone phosphate. sn-Glycerol 3-phosphate + NADP+ <=> Glycerone phosphate + NADPH + H+ (R00844, EC 1.1.1.94). Catalysed by glycerol-3-phosphate dehydrogenase (NAD(P)+): gpsA.
sn-Glycerol 3-phosphate <=> Glycerone phosphate. sn-Glycerol 3-phosphate + FAD <=> Glycerone phosphate + FADH2 (R00848, EC 1.1.5.3). Catalysed by glycerol-3-phosphate dehydrogenase: glpD (RHOA_2641).
sn-Glycerol 3-phosphate <=> 1-Acyl-sn-glycerol 3-phosphate. Acyl phosphate + sn-Glycerol 3-phosphate <=> 1-Acyl-sn-glycerol 3-phosphate + Orthophosphate (R12241, EC 2.3.1.275). Catalysed by acyl phosphate:glycerol-3-phosphate acyltransferase: plsY (RHOA_1214).
D-Ribulose 5-phosphate <=> D-Xylulose 5-phosphate (R01529, EC 5.1.3.1). Catalysed by ribulose-phosphate 3-epimerase: rpe (RHOA_3281).
2-Polyprenyl-6-methoxyphenol <=> 2-Polyprenyl-6-methoxy-1,4-benzoquinone. 2-Polyprenyl-6-methoxyphenol + Oxygen <=> 2-Polyprenyl-6-methoxy-1,4-benzoquinone + H2O (R08773, EC 1.14.13.-). Catalysed by 2-octaprenyl-6-methoxyphenol hydroxylase: ubiL.
2-Polyprenyl-6-methoxy-1,4-benzoquinone <=> 2-Polyprenyl-3-methyl-6-methoxy-1,4-benzoquinone. 2-Polyprenyl-6-methoxy-1,4-benzoquinone + S-Adenosyl-L-methionine <=> 2-Polyprenyl-3-methyl-6-methoxy-1,4-benzoquinone + S-Adenosyl-L-homocysteine (R08774). Catalysed by demethylmenaquinone methyltransferase / 2-methoxy-6-polyprenyl-1,4-benzoquinol methylase: ubiE.
2-Polyprenyl-3-methyl-6-methoxy-1,4-benzoquinone <=> 2-Polyprenyl-3-methyl-5-hydroxy-6-methoxy-1,4-benzoquinone. 2-Polyprenyl-3-methyl-6-methoxy-1,4-benzoquinone + Reduced acceptor + Oxygen <=> 2-Polyprenyl-3-methyl-5-hydroxy-6-methoxy-1,4-benzoquinone + Acceptor + H2O (R08775, EC 1.14.13.-). Catalysed by 3-demethoxyubiquinol 3-hydroxylase: coq.
D-Fructose 6-phosphate <=> D-Fructose 1,6-bisphosphate. ATP + D-Fructose 6-phosphate <=> ADP + D-Fructose 1,6-bisphosphate (R00756, EC 2.7.1.11). Catalysed by 6-phosphofructokinase 2: pfkB (RHOA_0567); ATP-dependent phosphofructokinase / diphosphate-dependent phosphofructokinase: pfp (RHOA_0498), pfp (RHOA_5273).
D-Fructose 1,6-bisphosphate <=> Glycerone phosphate + D-Glyceraldehyde 3-phosphate (R01068, EC 4.1.2.13). Catalysed by fructose-bisphosphate aldolase, class II: cfxB (RHOA_3285); fructose-bisphosphate aldolase, class I: RHOA_2654, RHOA_5272, RHOA_5851.
D-Glyceraldehyde 3-phosphate <=> Glycerone phosphate (R01015, EC 5.3.1.1). Catalysed by triosephosphate isomerase (TIM): tpiA (RHOA_1196).
D-Glyceraldehyde 3-phosphate <=> 3-Phospho-D-glyceroyl phosphate. D-Glyceraldehyde 3-phosphate + Orthophosphate + NAD+ <=> 3-Phospho-D-glyceroyl phosphate + NADH + H+ (R01061, EC 1.2.1.12). Catalysed by glyceraldehyde 3-phosphate dehydrogenase (phosphorylating): gapA (RHOA_1622), gap (RHOA_5274), gap (RHOA_6064).
D-Glyceraldehyde 3-phosphate + D-Fructose 6-phosphate <=> D-Erythrose 4-phosphate + D-Xylulose 5-phosphate. D-Fructose 6-phosphate + D-Glyceraldehyde 3-phosphate <=> D-Erythrose 4-phosphate + D-Xylulose 5-phosphate (R01067, EC 2.2.1.1). Catalysed by transketolase: tkt (RHOA_1322), tklB (RHOA_1623), tktA (RHOA_3286), RHOA_6004, RHOA_6005, tkt (RHOA_6009).
D-Glyceraldehyde 3-phosphate + Sedoheptulose 7-phosphate <=> D-Xylulose 5-phosphate + D-Ribose 5-phosphate. Sedoheptulose 7-phosphate + D-Glyceraldehyde 3-phosphate <=> D-Ribose 5-phosphate + D-Xylulose 5-phosphate (R01641, EC 2.2.1.1). Catalysed by transketolase: tkt, tklB, tktA, RHOA_6004, RHOA_6005.
D-Ribose 5-phosphate <=> 5-Phospho-alpha-D-ribose 1-diphosphate. ATP + D-Ribose 5-phosphate <=> AMP + 5-Phospho-alpha-D-ribose 1-diphosphate (R01049, EC 2.7.6.1). Catalysed by ribose-phosphate pyrophosphokinase: prs (RHOA_1578).
D-Ribose 5-phosphate <=> D-Ribulose 5-phosphate (R01056, EC 5.3.1.6). Catalysed by ribose 5-phosphate isomerase A: rpiA (RHOA_2171); ribose 5-phosphate isomerase B: rpiB (RHOA_0732), rpiB (RHOA_4802).
D-Glyceraldehyde 3-phosphate + Sedoheptulose 7-phosphate <=> D-Erythrose 4-phosphate + D-Fructose 6-phosphate. Sedoheptulose 7-phosphate + D-Glyceraldehyde 3-phosphate <=> D-Erythrose 4-phosphate + D-Fructose 6-phosphate (R08575, EC 2.2.1.2). Catalysed by transaldolase: tal (RHOA_1876).
D-Fructose 6-phosphate <=> D-Fructose 1,6-bisphosphate. D-Fructose 1,6-bisphosphate + H2O <=> D-Fructose 6-phosphate + Orthophosphate (R00762, EC 3.1.3.11). Catalysed by fructose-1,6-bisphosphatase II: glpX (RHOA_1057); fructose-1,6-bisphosphatase I: fbp (RHOA_3288).
D-Fructose 6-phosphate <=> D-Fructose 1,6-bisphosphate. Diphosphate + D-Fructose 6-phosphate <=> Orthophosphate + D-Fructose 1,6-bisphosphate (R00764, EC 2.7.1.90). Catalysed by ATP-dependent phosphofructokinase / diphosphate-dependent phosphofructokinase: pfp.
L-2-Aminoadipate <=> 2-Oxoadipate. L-2-Aminoadipate + 2-Oxoglutarate <=> 2-Oxoadipate + L-Glutamate (R01939, EC 2.6.1.39). Catalysed by 2-aminoadipate transaminase: RHOA_0240.
2-Oxoadipate <=> Glutaryl-CoA. 2-Oxoadipate + CoA + NAD+ <=> Glutaryl-CoA + CO2 + NADH + H+ (R01933, EC 1.2.1.-). Catalysed by dihydrolipoyl dehydrogenase: lpdA, lpd; 2-oxoglutarate dehydrogenase E2 component (dihydrolipoamide succinyltransferase): sucB.
Glutaryl-CoA <=> Crotonoyl-CoA. Glutaryl-CoA + Electron-transferring flavoprotein <=> Crotonoyl-CoA + Reduced electron-transferring flavoprotein + CO2 (R02488, EC 1.3.8.6). Catalysed by glutaryl-CoA dehydrogenase: RHOA_0335, RHOA_1417.
Indole <=> L-Tryptophan. L-Serine + Indole <=> L-Tryptophan + H2O (R00674, EC 4.2.1.20). Catalysed by tryptophan synthase alpha chain: trpA; tryptophan synthase beta chain: trpB; tryptophan synthase beta chain: trpB.
S-Adenosyl-L-methionine <=> S-Adenosylmethioninamine. S-Adenosyl-L-methionine + H+ <=> S-Adenosylmethioninamine + CO2 (R00178, EC 4.1.1.50). Catalysed by S-adenosylmethionine decarboxylase: RHOA_0604.
Agmatine <=> Putrescine. Agmatine + H2O <=> Putrescine + Urea (R01157, EC 3.5.3.11). Catalysed by agmatinase: gpuA (RHOA_0834), gpuA (RHOA_1741).
Prephenate <=> 3-(4-Hydroxyphenyl)pyruvate. Prephenate + NAD+ <=> 3-(4-Hydroxyphenyl)pyruvate + CO2 + NADH + H+ (R01728, EC 1.3.1.12). Catalysed by cyclohexadieny/prephenate dehydrogenase: RHOA_1969.
Isocitrate <=> 2-Oxoglutarate. Isocitrate + NAD+ <=> 2-Oxoglutarate + CO2 + NADH + H+ (R00709, EC 1.1.1.41). Catalysed by isocitrate dehydrogenase (NAD+): RHOA_2440.
Isocitrate <=> Oxalosuccinate. Isocitrate + NADP+ <=> Oxalosuccinate + NADPH + H+ (R01899, EC 1.1.1.42). Catalysed by isocitrate dehydrogenase: icd (RHOA_3111).
Oxalosuccinate <=> 2-Oxoglutarate. Oxalosuccinate <=> 2-Oxoglutarate + CO2 (R00268, EC 1.1.1.42). Catalysed by isocitrate dehydrogenase: icd.
(S)-Malate <=> Fumarate. (S)-Malate <=> Fumarate + H2O (R01082, EC 4.2.1.2). Catalysed by fumarate hydratase, class I: fumA (RHOA_0866); fumarate hydratase, class II: fumC (RHOA_0873).
D-Glucose 1-phosphate <=> alpha-D-Glucose 6-phosphate (R00959, EC 5.4.2.2). Catalysed by phosphoglucomutase: pgm (RHOA_2193).
alpha-D-Glucose 6-phosphate <=> beta-D-Glucose 6-phosphate (R02739, EC 5.3.1.9). Catalysed by glucose-6-phosphate isomerase: pgi (RHOA_2586).
beta-D-Glucose 6-phosphate <=> D-Glucono-1,5-lactone 6-phosphate. beta-D-Glucose 6-phosphate + NADP+ <=> D-Glucono-1,5-lactone 6-phosphate + NADPH + H+ (R02736, EC 1.1.1.363, 1.1.1.49). Catalysed by glucose-6-phosphate 1-dehydrogenase: zwf (RHOA_0585), zwf (RHOA_1319), zwf (RHOA_5048).
D-Glucono-1,5-lactone 6-phosphate <=> 6-Phospho-D-gluconate. D-Glucono-1,5-lactone 6-phosphate + H2O <=> 6-Phospho-D-gluconate (R02035, EC 3.1.1.31). Catalysed by 6-phosphogluconolactonase: RHOA_0833, RHOA_4255.
6-Phospho-D-gluconate <=> D-Ribulose 5-phosphate. 6-Phospho-D-gluconate + NADP+ <=> D-Ribulose 5-phosphate + CO2 + NADPH + H+ (R01528, EC 1.1.1.44). Catalysed by 6-phosphogluconate dehydrogenase: RHOA_1320, RHOA_2115.
6-Phospho-D-gluconate <=> D-Ribulose 5-phosphate. 6-Phospho-D-gluconate + NAD+ <=> D-Ribulose 5-phosphate + CO2 + NADH + H+ (R10221, EC 1.1.1.343). Catalysed by 6-phosphogluconate dehydrogenase: RHOA_1320, RHOA_2115.
beta-D-Glucose 6-phosphate <=> D-Glucono-1,5-lactone 6-phosphate. beta-D-Glucose 6-phosphate + NAD+ <=> D-Glucono-1,5-lactone 6-phosphate + NADH + H+ (R10907, EC 1.1.1.363). Catalysed by glucose-6-phosphate 1-dehydrogenase: zwf.
alpha-D-Glucose 6-phosphate <=> beta-D-Fructose 6-phosphate (R02740, EC 5.3.1.9). Catalysed by glucose-6-phosphate isomerase: pgi.
alpha-D-Glucose 6-phosphate <=> D-Fructose 6-phosphate (R13199, EC 5.3.1.9). Catalysed by glucose-6-phosphate isomerase: pgi.
D-Glucose 1-phosphate <=> D-Glucose 6-phosphate (R08639, EC 5.4.2.2). Catalysed by phosphoglucomutase: pgm.
D-Glucose 6-phosphate <=> D-Glucose. ATP + D-Glucose <=> ADP + D-Glucose 6-phosphate (R00299, EC 2.7.1.2). Catalysed by glucokinase: glk (RHOA_1531).
D-Glucono-1,5-lactone <=> D-Gluconic acid. D-Glucono-1,5-lactone + H2O <=> D-Gluconic acid (R01519, EC 3.1.1.17). Catalysed by gluconolactonase: RHOA_2085, RHOA_3943.
D-Gluconic acid <=> 6-Phospho-D-gluconate. ATP + D-Gluconic acid <=> ADP + 6-Phospho-D-gluconate (R01737, EC 2.7.1.12). Catalysed by gluconokinase: gntK (RHOA_PA0015).
D-Glucose <=> D-Glucono-1,5-lactone. D-Glucose + Ubiquinone <=> D-Glucono-1,5-lactone + Ubiquinol (R06620, EC 1.1.5.2). Catalysed by quinoprotein glucose dehydrogenase: gcd (RHOA_5421).
D-Glucose 6-phosphate <=> D-Fructose 6-phosphate (R00771, EC 5.3.1.9). Catalysed by glucose-6-phosphate isomerase: pgi.
D-Glucose 6-phosphate <=> 1D-myo-Inositol 3-phosphate (R07324, EC 5.5.1.4). Catalysed by myo-inositol-1-phosphate synthase: RHOA_0754.
1D-myo-Inositol 3-phosphate <=> myo-Inositol. 1D-myo-Inositol 3-phosphate + H2O <=> myo-Inositol + Orthophosphate (R01187, EC 3.1.3.25). Catalysed by myo-inositol-1(or 4)-monophosphatase: RHOA_1986, suhB (RHOA_5418).
Starch <=> D-Glucose 1-phosphate. Starch + Orthophosphate <=> Amylose + D-Glucose 1-phosphate (R02111, EC 2.4.1.1). Catalysed by glycogen phosphorylase: glgP (RHOA_1736).
Starch <=> Maltose + Dextrin. Starch <=> Dextrin + Maltose (R02112, EC 3.2.1.1). Catalysed by alpha-amylase: RHOA_4443; maltose alpha-D-glucosyltransferase / alpha-amylase: RHOA_6190.
Maltodextrin <=> Maltose. Maltodextrin + H2O <=> Maltose (R11262, EC 3.2.1.1). Catalysed by alpha-amylase: RHOA_4443; maltose alpha-D-glucosyltransferase / alpha-amylase: RHOA_6190.
1-Hydroxy-1,2-dihydrolycopene <=> 3,4-Dihydroanhydrorhodovibrin. 1-Hydroxy-1,2-dihydrolycopene + S-Adenosyl-L-methionine <=> 3,4-Dihydroanhydrorhodovibrin + S-Adenosyl-L-homocysteine (R07527, EC 2.1.1.210). Catalysed by demethylspheroidene O-methyltransferase: crtF.
3,4-Dihydroanhydrorhodovibrin <=> 3',4'-Dihydrorhodovibrin. 3,4-Dihydroanhydrorhodovibrin + H2O <=> 3',4'-Dihydrorhodovibrin (R07528, EC 4.2.1.131). Catalysed by carotenoid 1,2-hydratase: RHOA_2423.
3',4'-Dihydrorhodovibrin <=> 3,4,3',4'-Tetrahydrospirilloxanthin. 3',4'-Dihydrorhodovibrin + S-Adenosyl-L-methionine <=> 3,4,3',4'-Tetrahydrospirilloxanthin + S-Adenosyl-L-homocysteine (R07529, EC 2.1.1.210). Catalysed by demethylspheroidene O-methyltransferase: crtF.
L-Homoserine <=> O-Succinyl-L-homoserine. Succinyl-CoA + L-Homoserine <=> CoA + O-Succinyl-L-homoserine (R01777, EC 2.3.1.46). Catalysed by homoserine O-acetyltransferase/O-succinyltransferase: metXA (RHOA_1966); homoserine O-succinyltransferase/O-acetyltransferase: metAA (RHOA_4146).
O-Succinyl-L-homoserine <=> Succinate + L-Cystathionine. O-Succinyl-L-homoserine + L-Cysteine <=> L-Cystathionine + Succinate (R03260, EC 2.5.1.48). Catalysed by cystathionine gamma-synthase: metB (RHOA_0016).
Succinate <=> Succinyl-CoA. ATP + Succinate + CoA <=> ADP + Orthophosphate + Succinyl-CoA (R00405, EC 6.2.1.5). Catalysed by succinyl-CoA synthetase alpha subunit: sucD (RHOA_1885); succinyl-CoA synthetase beta subunit: sucC (RHOA_1886).
Succinate <=> Fumarate. Quinone + Succinate <=> Hydroquinone + Fumarate (R02164, EC 1.3.5.1). Catalysed by succinate dehydrogenase flavoprotein subunit: sdhA (RHOA_3011); succinate dehydrogenase iron-sulfur subunit: sdhB (RHOA_3010); succinate dehydrogenase cytochrome b subunit: RHOA_3013; succinate dehydrogenase membrane anchor subunit: RHOA_3012.
Succinate <=> Fumarate. Fumarate + Coenzyme M + Coenzyme B <=> Succinate + Coenzyme M 7-mercaptoheptanoylthreonine-phosphate heterodisulfide (R10660, EC 1.3.4.1). Catalysed by fumarate reductase (CoM/CoB) subunit A: RHOA_4370.
L-Threonine <=> Glycine. L-Threonine <=> Glycine + Acetaldehyde (R00751, EC 4.1.2.48). Catalysed by threonine aldolase: ltaA (RHOA_0739), ltaE (RHOA_2628).
L-Threonine <=> 2-Oxobutanoate. L-Threonine <=> 2-Oxobutanoate + Ammonia (R00996, EC 4.3.1.19). Catalysed by threonine dehydratase: RHOA_2296, tdcB, thadh.
Chlorobactene <=> Hydroxychlorobactene. Chlorobactene + H2O <=> Hydroxychlorobactene (R07543, EC 4.2.1.131). Catalysed by carotenoid 1,2-hydratase: RHOA_2423.
Links Echinenone and 3'-Hydroxyechinenone. Echinenone + 2 Reduced ferredoxin + H+ + Oxygen <=> 3'-Hydroxyechinenone + 2 Oxidized ferredoxin + H2O (R07561, EC 1.14.15.24). Catalysed by beta-carotene 3-hydroxylase: crtZ.
Links 3'-Hydroxyechinenone and Adonixanthin. 3'-Hydroxyechinenone + 2 Reduced ferredoxin + H+ + Oxygen <=> Adonixanthin + 2 Oxidized ferredoxin + H2O (R07569, EC 1.14.15.24). Catalysed by beta-carotene 3-hydroxylase: crtZ.
Echinenone <=> 3-Hydroxyechinenone. Echinenone + 2 Reduced ferredoxin + H+ + Oxygen <=> 3-Hydroxyechinenone + 2 Oxidized ferredoxin + H2O (R07562, EC 1.14.15.24). Catalysed by beta-carotene 3-hydroxylase: crtZ.
3-Hydroxyechinenone <=> Adonixanthin. 3-Hydroxyechinenone + 2 Reduced ferredoxin + H+ + Oxygen <=> Adonixanthin + 2 Oxidized ferredoxin + H2O (R07570, EC 1.14.15.24). Catalysed by beta-carotene 3-hydroxylase: crtZ.
Zeaxanthin <=> Zeaxanthin diglucoside. Zeaxanthin + 2 UDP-glucose <=> Zeaxanthin diglucoside + 2 UDP (R07574, EC 2.4.1.276). Catalysed by zeaxanthin glucosyltransferase: RHOA_2895.
Penicillin <=> 6-Aminopenicillanate. Penicillin + H2O <=> Carboxylate + 6-Aminopenicillanate (R02170, EC 3.5.1.11). Catalysed by penicillin G amidase: RHOA_1229.
Penicillin <=> Penicilloic acid. Penicillin + H2O <=> Penicilloic acid (R06363, EC 3.5.2.6). Catalysed by beta-lactamase class A: blaP (RHOA_5420).
Fe-coproporphyrin III <=> Coproporphyrin III. Fe-coproporphyrin III + 2 H+ <=> Coproporphyrin III + Fe2+ (R11329, EC 4.99.1.9). Catalysed by protoporphyrin/coproporphyrin ferrochelatase: hemH.
Aminofructose 6-phosphate <=> Iminoerythrose 4-phosphate. Aminofructose 6-phosphate + D-Ribose 5-phosphate <=> Iminoerythrose 4-phosphate + Sedoheptulose 7-phosphate (R06590, EC 2.2.1.1). Catalysed by transketolase: tkt, tklB, tktA, RHOA_6004, RHOA_6005.
AMP <=> ADP. ATP + AMP <=> 2 ADP (R00127, EC 2.7.4.3). Catalysed by adenylate kinase: adk (RHOA_3062).
IMP <=> 1-(5'-Phosphoribosyl)-5-formamido-4-imidazolecarboxamide. IMP + H2O <=> 1-(5'-Phosphoribosyl)-5-formamido-4-imidazolecarboxamide (R01127, EC 3.5.4.10). Catalysed by phosphoribosylaminoimidazolecarboxamide formyltransferase / IMP cyclohydrolase: purH (RHOA_0965).
IMP <=> Xanthosine 5'-phosphate. IMP + NAD+ + H2O <=> Xanthosine 5'-phosphate + NADH + H+ (R01130, EC 1.1.1.205). Catalysed by IMP dehydrogenase: guaB (RHOA_1256).
Xanthosine 5'-phosphate <=> Xanthine. Xanthosine 5'-phosphate + Diphosphate <=> Xanthine + 5-Phospho-alpha-D-ribose 1-diphosphate (R02142, EC 2.4.2.22). Catalysed by xanthine phosphoribosyltransferase: gpt (RHOA_5376).
Xanthosine 5'-phosphate <=> Xanthosine. Xanthosine 5'-phosphate + H2O <=> Xanthosine + Orthophosphate (R02719, EC 3.1.3.5). Catalysed by 5'-nucleotidase: RHOA_2132; 5'/3'-nucleotidase: surE (RHOA_2664).
L-Asparagine <=> L-Aspartate. L-Asparagine + H2O <=> L-Aspartate + Ammonia (R00485, EC 3.5.1.1). Catalysed by L-asparaginase / beta-aspartyl-peptidase: iaaA (RHOA_3125).
Sulfate <=> Adenylyl sulfate. ATP + Sulfate <=> Diphosphate + Adenylyl sulfate (R00529, EC 2.7.7.4). Catalysed by bifunctional enzyme CysN/CysC: RHOA_4194, nodQ (RHOA_5597); sulfate adenylyltransferase subunit 2: cysD (RHOA_4195), cysD (RHOA_5598).
L-Asparagine <=> L-Aspartate. ATP + L-Aspartate + L-Glutamine + H2O <=> AMP + Diphosphate + L-Asparagine + L-Glutamate (R00578, EC 6.3.5.4). Catalysed by asparagine synthase (glutamine-hydrolysing): RHOA_1174, RHOA_2926, RHOA_3418.
N-Acetylornithine <=> L-Ornithine. N-Acetylornithine + H2O <=> Acetate + L-Ornithine (R00669, EC 3.5.1.16). Catalysed by acetylornithine deacetylase: RHOA_2598, RHOA_4273.
(S)-Lactate <=> Pyruvate. (S)-Lactate + NAD+ <=> Pyruvate + NADH + H+ (R00703, EC 1.1.1.27). Catalysed by L-lactate dehydrogenase: RHOA_6257.
Ethanol <=> Acetaldehyde. Ethanol + NADP+ <=> Acetaldehyde + NADPH + H+ (R00746, EC 1.1.1.2). Catalysed by alcohol dehydrogenase (NADP+): yahK (RHOA_3655).
Ethanol <=> Acetaldehyde. Ethanol + NAD+ <=> Acetaldehyde + NADH + H+ (R00754, EC 1.1.1.1). Catalysed by alcohol dehydrogenase: RHOA_0031; S-(hydroxymethyl)glutathione dehydrogenase / alcohol dehydrogenase: frmA (RHOA_0384), frmA (RHOA_1534); acetaldehyde dehydrogenase / alcohol dehydrogenase: adhE (RHOA_2819); alcohol dehydrogenase, propanol-preferring: RHOA_0031, adh (RHOA_4593), adhA (RHOA_5045); alcohol dehydrogenase: yiaY (RHOA_3974).
5-Phosphoribosylamine <=> 5-Phospho-alpha-D-ribose 1-diphosphate. 5-Phosphoribosylamine + Diphosphate + L-Glutamate <=> L-Glutamine + 5-Phospho-alpha-D-ribose 1-diphosphate + H2O (R01072, EC 2.4.2.14). Catalysed by amidophosphoribosyltransferase: purF (RHOA_2937).
L-Leucine <=> 4-Methyl-2-oxopentanoate. L-Leucine + 2-Oxoglutarate <=> 4-Methyl-2-oxopentanoate + L-Glutamate (R01090, EC 2.6.1.42). Catalysed by branched-chain amino acid aminotransferase: RHOA_0023, ilvE.
Butanoyl-CoA <=> Crotonoyl-CoA. Butanoyl-CoA + FAD <=> FADH2 + Crotonoyl-CoA (R01175, EC 1.3.8.1, 1.3.8.7). Catalysed by butyryl-CoA dehydrogenase: mmgC (RHOA_2123); acyl-CoA dehydrogenase: RHOA_2057.
Phenyllactate <=> Phenylpyruvate. Phenyllactate + NAD+ <=> Phenylpyruvate + NADH + H+ (R01370, EC 1.1.1.237). Catalysed by hydroxycarboxylate dehydrogenase B: hcxB (RHOA_0566), hcxB (RHOA_1359).
Phenyllactate <=> Phenylpyruvate. Phenyllactate + NADP+ <=> Phenylpyruvate + NADPH + H+ (R01371, EC 1.1.1.237). Catalysed by hydroxycarboxylate dehydrogenase B: hcxB.
alpha-D-Glucose <=> beta-D-Glucose (R01602, EC 5.1.3.3). Catalysed by aldose 1-epimerase: RHOA_1982, RHOA_3537, RHOA_5141, RHOA_5826.
beta-D-Glucose <=> beta-D-Glucose 6-phosphate. ATP + beta-D-Glucose <=> ADP + beta-D-Glucose 6-phosphate (R01600, EC 2.7.1.2). Catalysed by glucokinase: glk.
alpha-D-Glucose <=> alpha-D-Glucose 6-phosphate. ATP + alpha-D-Glucose <=> ADP + alpha-D-Glucose 6-phosphate (R01786, EC 2.7.1.2). Catalysed by glucokinase: glk.
N-Acetylornithine <=> N-Acetyl-L-glutamate 5-semialdehyde. N-Acetylornithine + 2-Oxoglutarate <=> N-Acetyl-L-glutamate 5-semialdehyde + L-Glutamate (R02283, EC 2.6.1.11). Catalysed by acetylornithine/N-succinyldiaminopimelate aminotransferase: argD (RHOA_2046).
(R,R)-Butane-2,3-diol <=> (R)-Acetoin. (R,R)-Butane-2,3-diol + NAD+ <=> (R)-Acetoin + NADH + H+ (R02946, EC 1.1.1.4). Catalysed by meso-butanediol dehydrogenase / (S,S)-butanediol dehydrogenase / diacetyl reductase: budC.
(S)-3-Hydroxybutanoyl-CoA <=> Crotonoyl-CoA. (S)-3-Hydroxybutanoyl-CoA <=> Crotonoyl-CoA + H2O (R03026, EC 4.2.1.150, 4.2.1.17). Catalysed by enoyl-CoA hydratase: fadB (RHOA_1907); short-chain-enoyl-CoA hydratase: RHOA_0336.
(S)-2-Methylbutanoyl-CoA <=> 2-Methylbut-2-enoyl-CoA. (S)-2-Methylbutanoyl-CoA + Acceptor <=> 2-Methylbut-2-enoyl-CoA + Reduced acceptor (R03172, EC 1.3.8.1, 1.3.8.7). Catalysed by butyryl-CoA dehydrogenase: mmgC; acyl-CoA dehydrogenase: RHOA_2057.
Links (S)-2-Methylbutanoyl-CoA and CoA. (S)-2-Methylbutanoyl-CoA + Enzyme N6-(dihydrolipoyl)lysine <=> CoA + [Dihydrolipoyllysine-residue (2-methylpropanoyl)transferase] S-(2-methylbutanoyl)dihydrolipoyllysine (R03174, EC 2.3.1.168). Catalysed by 2-oxoisovalerate dehydrogenase E2 component (dihydrolipoyl transacylase): bkdB (RHOA_5602).
(R)-3-(4-Hydroxyphenyl)lactate <=> 3-(4-Hydroxyphenyl)pyruvate. (R)-3-(4-Hydroxyphenyl)lactate + NAD+ <=> 3-(4-Hydroxyphenyl)pyruvate + NADH + H+ (R03337, EC 1.1.1.237). Catalysed by hydroxycarboxylate dehydrogenase B: hcxB.
(R)-3-(4-Hydroxyphenyl)lactate <=> 3-(4-Hydroxyphenyl)pyruvate. (R)-3-(4-Hydroxyphenyl)lactate + NADP+ <=> 3-(4-Hydroxyphenyl)pyruvate + NADPH + H+ (R03339, EC 1.1.1.237). Catalysed by hydroxycarboxylate dehydrogenase B: hcxB.
(S,S)-Butane-2,3-diol <=> (S)-Acetoin. (S,S)-Butane-2,3-diol + NAD+ <=> (S)-Acetoin + NADH + H+ (R03707, EC 1.1.1.76). Catalysed by meso-butanediol dehydrogenase / (S,S)-butanediol dehydrogenase / diacetyl reductase: budC.
5-Phosphoribosylamine <=> 5'-Phosphoribosylglycinamide. ATP + 5-Phosphoribosylamine + Glycine <=> ADP + Orthophosphate + 5'-Phosphoribosylglycinamide (R04144, EC 6.3.4.13). Catalysed by phosphoribosylamine---glycine ligase: purD (RHOA_2576).
5'-Phosphoribosylglycinamide <=> 5'-Phosphoribosyl-N-formylglycinamide. 10-Formyltetrahydrofolate + 5'-Phosphoribosylglycinamide <=> Tetrahydrofolate + 5'-Phosphoribosyl-N-formylglycinamide (R04325, EC 2.1.2.2). Catalysed by phosphoribosylglycinamide formyltransferase 1: purN (RHOA_2971).
5'-Phosphoribosyl-N-formylglycinamide <=> 2-(Formamido)-N1-(5'-phosphoribosyl)acetamidine. ATP + 5'-Phosphoribosyl-N-formylglycinamide + L-Glutamine + H2O <=> ADP + Orthophosphate + 2-(Formamido)-N1-(5'-phosphoribosyl)acetamidine + L-Glutamate (R04463, EC 6.3.5.3). Catalysed by phosphoribosylformylglycinamidine synthase subunit PurS: purS (RHOA_2844); phosphoribosylformylglycinamidine synthase subunit PurQ / glutaminase: purQ; phosphoribosylformylglycinamidine synthase subunit PurL: purL (RHOA_2842).
2-(Formamido)-N1-(5'-phosphoribosyl)acetamidine <=> Aminoimidazole ribotide. ATP + 2-(Formamido)-N1-(5'-phosphoribosyl)acetamidine <=> ADP + Orthophosphate + Aminoimidazole ribotide (R04208, EC 6.3.3.1). Catalysed by phosphoribosylformylglycinamidine cyclo-ligase: purM (RHOA_2972).
Aminoimidazole ribotide <=> 5-Carboxyamino-1-(5-phospho-D-ribosyl)imidazole. ATP + Aminoimidazole ribotide + HCO3- <=> ADP + Orthophosphate + 5-Carboxyamino-1-(5-phospho-D-ribosyl)imidazole (R07404, EC 6.3.4.18). Catalysed by 5-(carboxyamino)imidazole ribonucleotide synthase: purK (RHOA_3113).
5-Carboxyamino-1-(5-phospho-D-ribosyl)imidazole <=> 1-(5-Phospho-D-ribosyl)-5-amino-4-imidazolecarboxylate (R07405, EC 5.4.99.18). Catalysed by 5-(carboxyamino)imidazole ribonucleotide mutase: purE (RHOA_3114).
1-(5-Phospho-D-ribosyl)-5-amino-4-imidazolecarboxylate <=> 1-(5'-Phosphoribosyl)-5-amino-4-(N-succinocarboxamide)-imidazole. ATP + 1-(5-Phospho-D-ribosyl)-5-amino-4-imidazolecarboxylate + L-Aspartate <=> ADP + Orthophosphate + 1-(5'-Phosphoribosyl)-5-amino-4-(N-succinocarboxamide)-imidazole (R04591, EC 6.3.2.6). Catalysed by phosphoribosylaminoimidazole-succinocarboxamide synthase: purC (RHOA_2845), purC (RHOA_4547).
1-(5'-Phosphoribosyl)-5-amino-4-(N-succinocarboxamide)-imidazole <=> 1-(5'-Phosphoribosyl)-5-amino-4-imidazolecarboxamide. 1-(5'-Phosphoribosyl)-5-amino-4-(N-succinocarboxamide)-imidazole <=> Fumarate + 1-(5'-Phosphoribosyl)-5-amino-4-imidazolecarboxamide (R04559, EC 4.3.2.2). Catalysed by adenylosuccinate lyase: purB (RHOA_2846).
1-(5'-Phosphoribosyl)-5-amino-4-imidazolecarboxamide <=> 1-(5'-Phosphoribosyl)-5-formamido-4-imidazolecarboxamide. 10-Formyltetrahydrofolate + 1-(5'-Phosphoribosyl)-5-amino-4-imidazolecarboxamide <=> Tetrahydrofolate + 1-(5'-Phosphoribosyl)-5-formamido-4-imidazolecarboxamide (R04560, EC 2.1.2.3). Catalysed by phosphoribosylaminoimidazolecarboxamide formyltransferase / IMP cyclohydrolase: purH.
(2S,3S)-3-Hydroxy-2-methylbutanoyl-CoA <=> 2-Methylbut-2-enoyl-CoA. (2S,3S)-3-Hydroxy-2-methylbutanoyl-CoA <=> 2-Methylbut-2-enoyl-CoA + H2O (R04204, EC 4.2.1.17). Catalysed by enoyl-CoA hydratase: fadB.
2-Octaprenyl-6-methoxy-1,4-benzoquinone <=> 2-Octaprenyl-3-methyl-6-methoxy-1,4-benzoquinone. 2-Octaprenyl-6-methoxy-1,4-benzoquinone + S-Adenosyl-L-methionine <=> 2-Octaprenyl-3-methyl-6-methoxy-1,4-benzoquinone + S-Adenosyl-L-homocysteine (R04990). Catalysed by demethylmenaquinone methyltransferase / 2-methoxy-6-polyprenyl-1,4-benzoquinol methylase: ubiE.
2-Octaprenyl-3-methyl-5-hydroxy-6-methoxy-1,4-benzoquinone <=> Ubiquinone-8. 2-Octaprenyl-3-methyl-5-hydroxy-6-methoxy-1,4-benzoquinone + S-Adenosyl-L-methionine <=> Ubiquinone-8 + S-Adenosyl-L-homocysteine (R05614, EC 2.1.1.64). Catalysed by 2-polyprenyl-6-hydroxyphenyl methylase / 3-demethylubiquinone-9 3-methyltransferase: ubiG.
Protochlorophyllide <=> Divinylprotochlorophyllide. Divinylprotochlorophyllide + 2 H+ <=> Protochlorophyllide (R06271). Catalysed by divinyl protochlorophyllide a 8-vinyl-reductase: bchJ (RHOA_2421).
Chlorophyllide <=> Protochlorophyllide. Chlorophyllide + Oxidized ferredoxin + 2 ADP + 2 Orthophosphate <=> Protochlorophyllide + Reduced ferredoxin + 2 ATP + 2 H2O (R06282, EC 1.3.7.7). Catalysed by light-independent protochlorophyllide reductase subunit L: bchL (RHOA_2401); light-independent protochlorophyllide reductase subunit N: bchN (RHOA_2398); light-independent protochlorophyllide reductase subunit B: bchB (RHOA_2399).
Chlorophyllide <=> Chlorophyll a. Chlorophyllide + Phytyl diphosphate <=> Chlorophyll a + Diphosphate (R06284, EC 2.5.1.62). Catalysed by chlorophyll/bacteriochlorophyll a synthase: bchG (RHOA_2394).
Chlorophyllide b <=> Chlorophyll b. Chlorophyllide b + Phytyl diphosphate <=> Chlorophyll b + Diphosphate (R09067, EC 2.5.1.62). Catalysed by chlorophyll/bacteriochlorophyll a synthase: bchG.
Chlorophyllide <=> 3-Vinylbacteriochlorophyllide a. Chlorophyllide + 2 Reduced ferredoxin + ATP + H2O + 2 H+ <=> 3-Vinylbacteriochlorophyllide a + 2 Oxidized ferredoxin + ADP + Orthophosphate (R09053, EC 1.3.7.15). Catalysed by 3,8-divinyl chlorophyllide a/chlorophyllide a reductase subunit X: bchX (RHOA_2428); 3,8-divinyl chlorophyllide a/chlorophyllide a reductase subunit Y: bchY (RHOA_2429); 3,8-divinyl chlorophyllide a/chlorophyllide a reductase subunit Z: bchZ (RHOA_2430).
3-Vinylbacteriochlorophyllide a <=> 3-Hydroxyethylbacteriochlorophyllide a. 3-Vinylbacteriochlorophyllide a + H2O <=> 3-Hydroxyethylbacteriochlorophyllide a (R09054, EC 4.2.1.165). Catalysed by 3-vinyl bacteriochlorophyllide hydratase: RHOA_2397.
3-Hydroxyethylbacteriochlorophyllide a <=> Bacteriochlorophyllide a. 3-Hydroxyethylbacteriochlorophyllide a + NAD+ <=> Bacteriochlorophyllide a + NADH + H+ (R09055, EC 1.1.1.396). Catalysed by bacteriochlorophyllide a dehydrogenase: bchC (RHOA_2427).
Bacteriochlorophyllide a <=> Geranylgeranyl bacteriochlorophyllide a. Geranylgeranyl diphosphate + Bacteriochlorophyllide a <=> Geranylgeranyl bacteriochlorophyllide a + Diphosphate (R11514, EC 2.5.1.133). Catalysed by chlorophyll/bacteriochlorophyll a synthase: bchG.
Chlorophyllide <=> 3-Hydroxyethylchlorophyllide a. Chlorophyllide + H2O <=> 3-Hydroxyethylchlorophyllide a (R09059, EC 4.2.1.165). Catalysed by 3-vinyl bacteriochlorophyllide hydratase: RHOA_2397.
3-Hydroxyethylchlorophyllide a <=> 3-Hydroxyethylbacteriochlorophyllide a. 3-Hydroxyethylchlorophyllide a + 2 Reduced ferredoxin + ATP + H2O + 2 H+ <=> 3-Hydroxyethylbacteriochlorophyllide a + 2 Oxidized ferredoxin + ADP + Orthophosphate (R09060, EC 1.3.7.15). Catalysed by 3,8-divinyl chlorophyllide a/chlorophyllide a reductase subunit X: bchX; 3,8-divinyl chlorophyllide a/chlorophyllide a reductase subunit Y: bchY; 3,8-divinyl chlorophyllide a/chlorophyllide a reductase subunit Z: bchZ.
Diplopterol <=> Squalene. Squalene + H2O <=> Diplopterol (R07323, EC 4.2.1.129). Catalysed by squalene-hopene/tetraprenyl-beta-curcumene cyclase: shc (RHOA_2339).
dTDP-6-deoxy-beta-L-talose <=> dTDP-L-rhamnose (R10279, EC 5.1.3.25). Catalysed by dTDP-L-rhamnose 4-epimerase: RHOA_5753.
meso-2,3-Butanediol <=> (R)-Acetoin. meso-2,3-Butanediol + NAD+ <=> (R)-Acetoin + NADH + H+ (R10505, EC 1.1.1.-). Catalysed by meso-butanediol dehydrogenase / (S,S)-butanediol dehydrogenase / diacetyl reductase: budC.
Bacteriochlorophyll a <=> Geranylgeranyl bacteriochlorophyllide a. Bacteriochlorophyll a + 3 NADP+ <=> Geranylgeranyl bacteriochlorophyllide a + 3 NADPH + 3 H+ (R11226, EC 1.3.1.111). Catalysed by geranylgeranyl diphosphate/geranylgeranyl-bacteriochlorophyllide a reductase: bchP.
UDP-glucose <=> D-Glucose 1-phosphate. UTP + D-Glucose 1-phosphate <=> Diphosphate + UDP-glucose (R00289, EC 2.7.7.9). Catalysed by UTP--glucose-1-phosphate uridylyltransferase: celA (RHOA_5242).
D-Fructose <=> D-Fructose 6-phosphate. ATP + D-Fructose <=> ADP + D-Fructose 6-phosphate (R00760, EC 2.7.1.4). Catalysed by fructokinase: RHOA_0366, scrK (RHOA_0583), mak (RHOA_1675).
Sucrose <=> D-Fructose. Sucrose + H2O <=> D-Fructose + D-Glucose (R00801, EC 3.2.1.20). Catalysed by alpha-glucosidase: aglA (RHOA_2067).
UDP-glucose <=> alpha,alpha'-Trehalose 6-phosphate. UDP-glucose + alpha-D-Glucose 6-phosphate <=> UDP + alpha,alpha'-Trehalose 6-phosphate (R02737, EC 2.4.1.15). Catalysed by trehalose 6-phosphate synthase: otsA (RHOA_5886), otsA (RHOA_6195).
alpha,alpha'-Trehalose 6-phosphate <=> alpha,alpha-Trehalose. alpha,alpha'-Trehalose 6-phosphate + H2O <=> alpha,alpha-Trehalose + Orthophosphate (R02778, EC 3.1.3.12). Catalysed by trehalose 6-phosphate phosphatase: RHOA_5887.
(S)-3-Methyl-2-oxopentanoic acid + Enzyme N6-(lipoyl)lysine <=> [Dihydrolipoyllysine-residue (2-methylpropanoyl)transferase] S-(2-methylbutanoyl)dihydrolipoyllysine + CO2 (R04225, EC 1.2.4.4). Catalysed by 2-oxoisovalerate dehydrogenase E1 component subunit alpha: bkdA (RHOA_5604); 2-oxoisovalerate dehydrogenase E1 component subunit beta: bkdA (RHOA_5603).
Prephytoene diphosphate <=> all-trans-Phytoene + Diphosphate (R07270, EC 2.5.1.32). Catalysed by 15-cis-phytoene synthase: crtB, RHOA_5790.
Enzyme N6-(dihydrolipoyl)lysine + NAD+ <=> Enzyme N6-(lipoyl)lysine + NADH + H+ (R07618, EC 1.8.1.4). Catalysed by dihydrolipoyl dehydrogenase: lpdA, lpd.

Other genes on the map:
hss (RHOA_0572): homospermidine synthase [K00808; EC 2.5.1.44]
RHOA_0418: putative Pyruvate, phosphate dikinase [K01006; EC 2.7.9.1]
ppdK (RHOA_2931): Pyruvate, phosphate dikinase [K01006; EC 2.7.9.1]
plsX (RHOA_0719): putative phosphate acyltransferase [K03621; EC 2.3.1.274]
RHOA_0807: SCP2 domain-containing protein [K24843]

Modules complete in this genome:
Valine/isoleucine biosynthesis, pyruvate => valine / 2-oxobutanoate => isoleucine (M00019)
Cysteine biosynthesis, serine => cysteine (M00021)
Tryptophan biosynthesis, chorismate => tryptophan (M00023)
Histidine biosynthesis, PRPP => histidine (M00026)
Glyoxylate cycle (M00012)
Pantothenate biosynthesis, valine/L-aspartate => pantothenate (M00119)
Threonine biosynthesis, aspartate => homoserine => threonine (M00018)
Lycopene biosynthesis, geranylgeranyl-PP => lycopene (M00097)
Trehalose biosynthesis, D-glucose-1P => trehalose (M00565)
Leucine biosynthesis, 2-oxoisovalerate => 2-oxoisocaproate (M00432)
dTDP-L-Rha biosynthesis, Glc-1P => dTDP-L-Rha (M00793)
Spirilloxanthin biosynthesis, bacteria, lycopene => spirilloxanthin (M01039)
Zeaxanthin biosynthesis, lycopene => beta-carotene => zeaxanthin (M01045)

Related pathways:
Glycolysis / Gluconeogenesis; Citrate cycle (TCA cycle); Pentose phosphate pathway; Ascorbate and aldarate metabolism; Ubiquinone and other terpenoid-quinone biosynthesis; Arginine biosynthesis; Purine metabolism; Alanine, aspartate and glutamate metabolism; Glycine, serine and threonine metabolism; Monobactam biosynthesis; Cysteine and methionine metabolism; Valine, leucine and isoleucine degradation; Valine, leucine and isoleucine biosynthesis; Lysine biosynthesis; Penicillin and cephalosporin biosynthesis; Carbapenem biosynthesis; Histidine metabolism; Tryptophan metabolism; Phenylalanine, tyrosine and tryptophan biosynthesis; Novobiocin biosynthesis; Phenazine biosynthesis; Phosphonate and phosphinate metabolism; Cyanoamino acid metabolism; Starch and sucrose metabolism; Streptomycin biosynthesis; Polyketide sugar unit biosynthesis; Acarbose and validamycin biosynthesis; Glycerophospholipid metabolism; alpha-Linolenic acid metabolism; Glyoxylate and dicarboxylate metabolism; Butanoate metabolism; Riboflavin metabolism; Pantothenate and CoA biosynthesis; Porphyrin metabolism; Terpenoid backbone biosynthesis; Carotenoid biosynthesis; Sesquiterpenoid and triterpenoid biosynthesis; Biosynthesis of various alkaloids; Biosynthesis of various plant secondary metabolites
